One subsystem of Escherichia coli (bioasp/precursor), a genome-scale metabolic model of Escherichia coli: 4 reactions.
The model file names no subsystems; reactions are grouped by the subsystem or pathway that their identifiers have in BiGG, VMH, KEGG or MetaCyc, so a group may be only a fragment of its pathway.

1. CROBETREDUCT-RXN
   crotonobetainyl-CoA -> γ-butyrobetainyl-CoA  (NA)

2. gamma-butyrobetainyl-CoA: carnitine CoA transferase
   L-carnitine + γ-butyrobetainyl-CoA -> γ-butyrobetaine + L-carnitinyl-CoA  (NA)

3. Carnitine/butyrobetaine antiporter
   γ-butyrobetaine + L-carnitine -> γ-butyrobetaine + L-carnitine  (NA)

4. LCARNCOALIG-RXN
   L-carnitine + CoA -> L-carnitinyl-CoA  (NA)

Subsystem: L-carnitine degradation I